A KEGG organism pathway
Organism: Lactiplantibacillus plantarum 16 (Prokaryotes > Bacteria > Bacilli > Lactiplantibacillus)
Derived from the reference map by orthology, which does not show that the pathway is active here.

## Reactions
L-Tyrosine => L-Tyrosyl-tRNA(Tyr). ATP + L-Tyrosine + tRNA(Tyr) <=> AMP + Diphosphate + L-Tyrosyl-tRNA(Tyr) (R02918, EC 6.1.1.1). Catalysed by tyrosyl-tRNA synthetase: Lp16_2216.
L-Alanine => L-Alanyl-tRNA. ATP + L-Alanine + tRNA(Ala) <=> AMP + Diphosphate + L-Alanyl-tRNA (R03038, EC 6.1.1.7). Catalysed by alanyl-tRNA synthetase: Lp16_1791.
L-Arginine => L-Arginyl-tRNA(Arg). ATP + L-Arginine + tRNA(Arg) <=> AMP + Diphosphate + L-Arginyl-tRNA(Arg) (R03646, EC 6.1.1.19). Catalysed by arginyl-tRNA synthetase: Lp16_1065.
L-Asparagine => L-Asparaginyl-tRNA(Asn). ATP + L-Asparagine + tRNA(Asn) <=> AMP + Diphosphate + L-Asparaginyl-tRNA(Asn) (R03648, EC 6.1.1.22). Catalysed by asparaginyl-tRNA synthetase: Lp16_0777, Lp16_1339.
L-Asparaginyl-tRNA(Asn) => L-Aspartyl-tRNA(Asn). L-Asparaginyl-tRNA(Asn) + L-Glutamate + Orthophosphate + ADP <=> L-Aspartyl-tRNA(Asn) + L-Glutamine + ATP + H2O (R04212, EC 6.3.5.6). Catalysed by aspartyl-tRNA(Asn)/glutamyl-tRNA(Gln) amidotransferase subunit A: Lp16_0920; aspartyl-tRNA(Asn)/glutamyl-tRNA(Gln) amidotransferase subunit B: Lp16_0921; aspartyl-tRNA(Asn)/glutamyl-tRNA(Gln) amidotransferase subunit C: Lp16_0919.
L-Cysteine => L-Cysteinyl-tRNA(Cys). ATP + L-Cysteine + tRNA(Cys) <=> AMP + Diphosphate + L-Cysteinyl-tRNA(Cys) (R03650, EC 6.1.1.16). Catalysed by cysteinyl-tRNA synthetase: Lp16_0527.
L-Glutamate => L-Glutamyl-tRNA(Gln). ATP + L-Glutamate + tRNA(Gln) <=> AMP + Diphosphate + L-Glutamyl-tRNA(Gln) (R03651, EC 6.1.1.24). Catalysed by nondiscriminating glutamyl-tRNA synthetase: Lp16_0526.
Glutaminyl-tRNA => L-Glutamyl-tRNA(Gln). Glutaminyl-tRNA + L-Glutamate + Orthophosphate + ADP <=> L-Glutamyl-tRNA(Gln) + L-Glutamine + ATP + H2O (R03905, EC 6.3.5.7). Catalysed by aspartyl-tRNA(Asn)/glutamyl-tRNA(Gln) amidotransferase subunit A: Lp16_0920; aspartyl-tRNA(Asn)/glutamyl-tRNA(Gln) amidotransferase subunit B: Lp16_0921; aspartyl-tRNA(Asn)/glutamyl-tRNA(Gln) amidotransferase subunit C: Lp16_0919.
Glycine => Glycyl-tRNA(Gly). ATP + Glycine + tRNA(Gly) <=> AMP + Diphosphate + Glycyl-tRNA(Gly) (R03654, EC 6.1.1.14). Catalysed by glycyl-tRNA synthetase alpha chain: Lp16_1534; glycyl-tRNA synthetase beta chain: Lp16_1533.
L-Histidine => L-Histidyl-tRNA(His). ATP + L-Histidine + tRNA(His) <=> AMP + Diphosphate + L-Histidyl-tRNA(His) (R03655, EC 6.1.1.21). Catalysed by histidyl-tRNA synthetase: Lp16_1549.
L-Isoleucine => L-Isoleucyl-tRNA(Ile). ATP + L-Isoleucine + tRNA(Ile) <=> AMP + Diphosphate + L-Isoleucyl-tRNA(Ile) (R03656, EC 6.1.1.5). Catalysed by isoleucyl-tRNA synthetase: Lp16_1709.
L-Leucine => L-Leucyl-tRNA. ATP + L-Leucine + tRNA(Leu) <=> AMP + Diphosphate + L-Leucyl-tRNA (R03657, EC 6.1.1.4). Catalysed by leucyl-tRNA synthetase: Lp16_1014.
L-Lysine => L-Lysyl-tRNA. ATP + L-Lysine + tRNA(Lys) <=> AMP + Diphosphate + L-Lysyl-tRNA (R03658, EC 6.1.1.6). Catalysed by lysyl-tRNA synthetase, class II: Lp16_0480.
L-Methionine => L-Methionyl-tRNA. ATP + L-Methionine + tRNA(Met) <=> AMP + Diphosphate + L-Methionyl-tRNA (R03659, EC 6.1.1.10). Catalysed by methionyl-tRNA synthetase: Lp16_0406.
L-Methionyl-tRNA + 10-Formyltetrahydrofolate <=> Tetrahydrofolate + N-Formylmethionyl-tRNA (R03940, EC 2.1.2.9). Catalysed by methionyl-tRNA formyltransferase: Lp16_1235.
L-Phenylalanine => L-Phenylalanyl-tRNA(Phe). ATP + L-Phenylalanine + tRNA(Phe) <=> AMP + Diphosphate + L-Phenylalanyl-tRNA(Phe) (R03660, EC 6.1.1.20). Catalysed by phenylalanyl-tRNA synthetase alpha chain: Lp16_1180; phenylalanyl-tRNA synthetase beta chain: Lp16_1181.
L-Proline => L-Prolyl-tRNA(Pro). ATP + L-Proline + tRNA(Pro) <=> AMP + Diphosphate + L-Prolyl-tRNA(Pro) (R03661, EC 6.1.1.15). Catalysed by prolyl-tRNA synthetase: Lp16_1591.
L-Serine => L-Seryl-tRNA(Ser). ATP + L-Serine + tRNA(Ser) <=> AMP + Diphosphate + L-Seryl-tRNA(Ser) (R03662, EC 6.1.1.11). Catalysed by seryl-tRNA synthetase: Lp16_0434, Lp16_0819.
L-Threonine => L-Threonyl-tRNA(Thr). ATP + L-Threonine + tRNA(Thr) <=> AMP + Diphosphate + L-Threonyl-tRNA(Thr) (R03663, EC 6.1.1.3). Catalysed by threonyl-tRNA synthetase: Lp16_1145.
L-Tryptophan => L-Tryptophanyl-tRNA(Trp). ATP + L-Tryptophan + tRNA(Trp) <=> AMP + Diphosphate + L-Tryptophanyl-tRNA(Trp) (R03664, EC 6.1.1.2). Catalysed by tryptophanyl-tRNA synthetase: Lp16_0392.
L-Valine => L-Valyl-tRNA(Val). ATP + L-Valine + tRNA(Val) <=> AMP + Diphosphate + L-Valyl-tRNA(Val) (R03665, EC 6.1.1.9). Catalysed by valyl-tRNA synthetase: Lp16_1825.
L-Aspartate => L-Aspartyl-tRNA(Asp). tRNA(Asp) + L-Aspartate + ATP <=> L-Aspartyl-tRNA(Asp) + Diphosphate + AMP (R05577, EC 6.1.1.12). Catalysed by aspartyl-tRNA synthetase: Lp16_1548.
L-Glutamate => L-Glutamyl-tRNA(Glu). tRNA(Glu) + L-Glutamate + ATP <=> L-Glutamyl-tRNA(Glu) + Diphosphate + AMP (R05578, EC 6.1.1.24). Catalysed by nondiscriminating glutamyl-tRNA synthetase: Lp16_0526.
L-Serine => L-Seryl-tRNA(Sec). ATP + L-Serine + tRNA(Sec) <=> AMP + Diphosphate + L-Seryl-tRNA(Sec) (R08218, EC 6.1.1.11). Catalysed by seryl-tRNA synthetase: Lp16_0434, Lp16_0819.

## Other genes on the map
Lp16_tRNA7: tRNA-Arg [K14219]
Lp16_tRNA15: tRNA-Arg [K14219]
Lp16_tRNA29: tRNA-Arg [K14219]
Lp16_tRNA02: tRNA-Asn [K14220]
Lp16_tRNA08: tRNA-Asn [K14220]
Lp16_tRNA49: tRNA-Asn [K14220]
Lp16_tRNA28: tRNA-Asp [K14221]
Lp16_tRNA36: tRNA-Asp [K14221]
Lp16_tRNA30: tRNA-Asp [K14221]
Lp16_tRNA23: tRNA-Cys [K14222]
Lp16_tRNA05: tRNA-Gln [K14223]
Lp16_tRNA53: tRNA-Gln [K14223]
Lp16_tRNA22: tRNA-Gln [K14223]
Lp16_tRNA52: tRNA-Glu [K14224]
Lp16_tRNA17: tRNA-Glu [K14224]
Lp16_tRNA32: tRNA-Glu [K14224]
Lp16_tRNA11: tRNA-Gly [K14225]
Lp16_tRNA43: tRNA-Gly [K14225]
Lp16_tRNA27: tRNA-Gly [K14225]
Lp16_tRNA51: tRNA-Gly [K14225]
Lp16_tRNA21: tRNA-His [K14226]
Lp16_tRNA25: tRNA-Gly [K14226]
Lp16_tRNA34: tRNA-Ile [K14227]
Lp16_tRNA12: tRNA-Leu [K14228]
Lp16_tRNA42: tRNA-Leu [K14228]
Lp16_tRNA09: tRNA-Leu [K14228]
Lp16_tRNA24: tRNA-Leu [K14228]
Lp16_tRNA26: tRNA-Leu [K14228]
Lp16_tRNA06: tRNA-Leu [K14228]
Lp16_tRNA1: tRNA-Lys [K14229]
Lp16_tRNA45: tRNA-Lys [K14229]
Lp16_tRNA47: tRNA-Lys [K14229]
Lp16_tRNA39: tRNA-Met [K14230]
Lp16_tRNA40: tRNA-Met [K14230]
Lp16_tRNA31: tRNA-Met [K14230]
Lp16_tRNA37: tRNA-Met [K14230]
Lp16_tRNA19: tRNA-Phe [K14231]
Lp16_tRNA35: tRNA-Phe [K14231]
Lp16_tRNA41: tRNA-Pro [K14232]
Lp16_tRNA13: tRNA-Pro [K14232]
Lp16_tRNA14: tRNA-Pro [K14232]
Lp16_tRNA16: tRNA-Ser [K14233]
Lp16_tRNA33: tRNA-Ser [K14233]
Lp16_tRNA38: tRNA-Ser [K14233]
Lp16_tRNA44: tRNA-Thr [K14234]
Lp16_tRNA03: tRNA-Thr [K14234]
Lp16_tRNA10: tRNA-Thr [K14234]
Lp16_tRNA54: tRNA-Thr [K14234]
Lp16_tRNA48: tRNA-Trp [K14235]
Lp16_tRNA20: tRNA-Trp [K14235]
Lp16_tRNA04: tRNA-Tyr [K14236]
Lp16_tRNA18: tRNA-Val [K14237]
Lp16_tRNA46: tRNA-Val [K14237]

The pathway described above: Aminoacyl-tRNA biosynthesis - Lactiplantibacillus plantarum 16
KEGG pathway lpz00970
Class: Genetic Information Processing > Translation
